blankName (SysBioChalmers/Yarrowia_Multifactor): genome-scale metabolic model of Yarrowia lipolytica CLIB122
File ecST6512_pooled.xml in the GitHub repository SysBioChalmers/Yarrowia_Multifactor.

The model has 3964 reactions, 2583 metabolites and 905 genes. Metabolites by compartment: cytoplasm 1474, mitochondrion 283, extracellular 160, peroxisome 126, endoplasmic reticulum membrane 110, endoplasmic reticulum 87, lipid particle 86, Golgi 61, cell envelope 53, mitochondrial membrane 47, nucleus 45, vacuole 18, vacuolar membrane 17, Golgi membrane 16.

Subsystems (reactions, genes):
- Reactions with no subsystem: 1000, 894
- Transport, extracellular: 246, 0
- Transport, mitochondrion: 157, 0
- Exchange: 151, 1
- Purine metabolism: 134, 56
- Fatty acid degradation: 127, 16
- Transport, ER membrane: 108, 0
- Pyrimidine metabolism: 105, 31
- Sphingolipid metabolism: 89, 11
- Transport, ER to Golgi: 80, 0
- Inositol phosphate metabolism: 79, 27
- Transport, peroxisome: 74, 0
- Alkane metabolism: 71, 15
- Glycerophospholipid metabolism: 68, 28
- Transport, nucleus: 60, 0
- Transport, lipid particle: 56, 0
- Terpenoid backbone biosynthesis: 55, 9
- Steroid biosynthesis: 54, 18
- Fatty acid elongation: 48, 13
- Transport, ER membrane to lipid particle: 48, 0
- Arginine and proline metabolism: 47, 28
- Fatty acid metabolism: 44, 15
- Glycolysis/Gluconeogenesis: 42, 27
- Transport, envelope: 42, 0
- Glycerolipid metabolism: 41, 27
- Transport, ER: 40, 0
- Glycine, serine and threonine metabolism: 39, 23
- Phenylalanine, tyrosine and tryptophan biosynthesis: 38, 18
- Valine, leucine and isoleucine biosynthesis: 31, 13
- Glyoxylate and dicarboxylate metabolism: 30, 16
- One carbon pool by folate: 29, 11
- Aminoacyl-tRNA biosynthesis: 29, 26
- Nicotinate and nicotinamide metabolism: 28, 15
- Citrate cycle (TCA cycle): 27, 21
- Cysteine and methionine metabolism: 26, 19
- Fatty acid biosynthesis: 25, 9
- Transport, vacuole: 24, 3
- Pentose and glucuronate interconversions: 23, 14
- Amino sugar and nucleotide sugar metabolism: 22, 16
- Alanine, aspartate and glutamate metabolism: 22, 10
- Transport, ER membrane to cell envelope: 22, 0
- Pyruvate metabolism: 20, 15
- Model specific: 19, 0
- Pentose phosphate pathway: 18, 11
- Lysine biosynthesis: 18, 10
- Transport, mitochondrial membrane: 18, 0
- Folate biosynthesis: 17, 9
- Starch and sucrose metabolism: 17, 19
- Glutathione metabolism: 17, 11
- Glycosylphosphatidylinositol (GPI)-anchor biosynthesis: 16, 9
- Fructose and mannose metabolism: 16, 10
- Transport, vacuolar membrane: 14, 0
- Transport, ER membrane to vacuolar membrane: 14, 0
- Methane metabolism: 14, 12
- Porphyrin and chlorophyll metabolism: 13, 14
- Oxidative phosphorylation: 13, 41
- Tryptophan metabolism: 12, 8
- Pantothenate and CoA biosynthesis: 12, 11
- Transport, Golgi membrane: 12, 0
- Transport, mitochondrion to mitochondrial membrane: 12, 0
- Arachidonic acid metabolism: 12, 1
- Riboflavin metabolism: 11, 9
- Ubiquinone and other terpenoid-quinone biosynthesis: 11, 10
- Transport, Golgi: 10, 0
- N-Glycan biosynthesis: 10, 10
- Histidine metabolism: 10, 8
- Galactose metabolism: 9, 5
- Thiamine metabolism: 9, 4
- Transport, ER membrane to Golgi membrane: 9, 0
- Sulfur metabolism: 8, 10
- Transport, ER membrane to mitochondrial membrane: 8, 0
- Vitamin B6 metabolism: 7, 3
- Transport, ER to ER membrane: 7, 0
- Propanoate metabolism: 6, 5
- Biotin metabolism: 6, 3
- Valine, leucine and isoleucine degradation: 6, 6
- Nitrogen metabolism: 5, 0
- Synthesis and degradation of ketone bodies: 5, 2
- ATPase: 4, 14
- beta-Alanine metabolism: 4, 4
- Thioredoxin: 4, 5
- Exchange and demand reactions: 4, 0
- Lysine degradation: 4, 3
- Butanoate metabolism: 3, 3
- Phenylalanine metabolism: 3, 3
- Fatty acid desaturation: 2, 1
- Transport, ER membrane to nucleus: 2, 0
- C5-branched dibasic acid metabolism: 2, 2
- Carbon metabolism: 2, 1
- Transport between pe and c: 2, 0
- Taurine and hypotaurine metabolism: 1, 1
- Polyprenyl biosynthesis: 1, 1
- Transport, golgi: 1, 0
- Maintenance: 1, 1
- Diphtamide biosynthesis: 1, 1
- Cysteine and methionine metabolism, one carbon pool by folate: 1, 1

Biomass reaction biomass pseudoreaction: 18.8272 ATP + protein + lipids + carbohydrate + DNA + RNA + ion + 18.8272 H2O => 18.8272 H+_p+1 + biomass + 18.8272 ADP + 18.8272 phosphate